One subsystem of Latilactobacillus_curvatus_ELA204023_testmultiplegenomes (TheMEMOLab/SalmonMicrobialGenomeAtlas_SMGA), a genome-scale metabolic model of Latilactobacillus curvatus: 3 reactions and 2 genes.

- N(2)-acetyl-L-ornithine + H2O ⇌ Acetate + Ornithine in the cytosol. Acetylornithine deacetylase, reversible, encoded by Latilactobacillus_curvatus_ELA204023__testmultiplegenomes.RAST.CDS.425.
- H+ + Ornithine → CO2 + Putrescine in the cytosol. Ornithine Decarboxylase (EC 4.1.1.17), encoded by Latilactobacillus_curvatus_ELA204023__testmultiplegenomes.RAST.CDS.38.
- L-Glutamate 5-semialdehyde → 1-Pyrroline-5-carboxylate + H2O + H+ in the cytosol. L-Glutamate 5-Semialdehyde Dehydratase (Spontaneous), no gene assigned.

Genes: Latilactobacillus_curvatus_ELA204023__testmultiplegenomes.RAST.CDS.425, Latilactobacillus_curvatus_ELA204023__testmultiplegenomes.RAST.CDS.38

Subsystem: Urea cycle